One subsystem of 1343064.4 (emmamglass/PATHGENN), a genome-scale metabolic model of Staphylococcus aureus subsp. aureus ST772-MRSA-V: 17 reactions and 22 genes.
The model file names no subsystems; reactions are grouped by the subsystem or pathway that their identifiers have in BiGG, VMH, KEGG or MetaCyc, so a group may be only a fragment of its pathway.
Identifiers like sac:SACOL1457 are KEGG genes, often of other species, which seem to stand in for this genome's matching genes.

reaction | equation | compartment | EC | gene rule | PMID
Protein-N(pai)-phosphohistidine:sugar N(pai)-phosphotransferase | N-Acetylmuramate + Protein N-pros-phosphohistidine <-> 2-acetamido-3-O-[(1R)-1-carboxylatoethyl]-2-deoxy-6-O-phosphonato-beta-D-glucopyranose + Protein histidine | cytosol | 2.7.1.69 | sac:SACOL1457 or vhl:BME96_14850 | -
Protein-N(pai)-phosphohistidine:sugar N(pai)-phosphotransferase | N-Acetyl-beta-D-glucosamine + Protein N-pros-phosphohistidine <-> N-Acetyl-D-glucosamine 6-phosphate + Protein histidine | cytosol | 2.7.1.69 | sau:SA1547 | -
N-Acetyl-D-glucosamine-6-phosphate amidohydrolase | H2O + N-Acetyl-D-glucosamine 6-phosphate <-> Acetate + D-Glucosamine phosphate | cytosol | 3.5.1.25 | sau:SA0656 | -
Phosphoglucosamine Mutase | D-Glucosamine phosphate <-> D-Glucosamine1-phosphate | cytosol | 5.4.2.10 | sau:SA1965 | -
Glucosamine-1-Phosphate N-Acetyltransferase | Acetyl-CoA + D-Glucosamine1-phosphate -> CoA + H+ + N-Acetyl-D-glucosamine1-phosphate | cytosol | 2.3.1.157 | sam:MW0454 | -
Udp-N-Acetylglucosamine Diphosphorylase | N-Acetyl-D-glucosamine1-phosphate + UTP <-> PPi + UDP-N-acetylglucosamine | cytosol | 2.7.7.23 | pmq:PM3016_6624 or sam:MW0454 | -
UDP-N-acetyl-D-glucosamine 2-epimerase | UDP-N-acetylglucosamine <-> UDP-N-acetyl-D-mannosamine | cytosol | 5.1.3.14 | suu:M013TW_2070 or aem:CK911_10465 or sam:MW0139 | -
UDP-N-acetyl-D-mannosamine:NAD+ 1-oxidoreductase | H2O + 2 NAD + UDP-N-acetyl-D-mannosamine <-> UDP-N-acetyl-D-mannosaminouronate + 2 NADH + 3 H+ | cytosol | 1.1.1.-, 1.1.1.336 | saun:SAKOR_00143 | -
Udp-N-Acetylglucosamine Hydro-Lyase (Inverting; Udp-2-Acetamido-2,6-Dideoxy-Beta-L-Arabino-Hexos-4-Ulose-Forming) | UDP-N-acetylglucosamine -> UDP-2-acetamido-2,6-dideoxy-beta-L-arabino-4-hexulose + H2O | cytosol | 4.2.1.115 | gah:GAH_01467 or sau:SA0148 | -
Phosphoenolpyruvate:Udp-N-Acetyl-D-Glucosamine 1-Carboxyvinyl-Transferase | UDP-N-acetylglucosamine + Phosphoenolpyruvate -> UDP-N-acetylglucosamine enolpyruvate + Phosphate | cytosol | 2.5.1.7 | sau:SA1926 or sau:SA1902 | -
UDP-N-acetylmuramate:NADP+ oxidoreductase | NADP + UDP-MurNAc <-> NADPH + H+ + UDP-N-acetylglucosamine enolpyruvate | cytosol | 1.1.1.158, 1.3.1.98 | sam:MW0700 | -
UDP-N-acetylmuramate:NADP+ oxidoreductase | UDP-MurNAc + NAD <-> NADH + H+ + UDP-N-acetylglucosamine enolpyruvate | cytosol | 1.1.1.158, 1.3.1.98 | sam:MW0700 | -
D-Glucosamine-6-Phosphate Aminohydrolase (Ketol Isomerizing) | H2O + D-Glucosamine phosphate <-> NH3 + 6-O-phosphonato-beta-D-fructofuranose | cytosol | 3.5.99.6 | suf:SARLGA251_05050 or sbac:BVH56_02370 | -
N-Acetyl-D-glucosamine 6-phosphate 2-epimerase | N-Acetyl-D-glucosamine 6-phosphate <-> N-Acetylmannosamine 6-phosphate | cytosol | 5.1.3.9 | sar:SAR0315 | -
N-Acetylmuramate 6-Phosphate Hydro-Lyase (N-Acetyl-D-Glucosamine 6-Phosphate Forming) | 2-acetamido-3-O-[(1R)-1-carboxylatoethyl]-2-deoxy-6-O-phosphonato-beta-D-glucopyranose + H2O <-> D-Lactate + N-Acetyl-D-glucosamine 6-phosphate | cytosol | 4.2.1.126 | sah:SaurJH1_0181 | -
N-Acetylneuraminate pyruvate-lyase (N-acetyl-D-mannosamine-forming) | 5-acetamido-3,5-dideoxy-D-glycero-beta-D-galacto-non-2-ulopyranosonate <-> N-Acetyl-D-mannosamine + Pyruvate | cytosol | 4.1.3.3 | sam:MW0292 | -
Udp-4-Deoxy-4-Formamido-L-Arabinose:Undecaprenyl-Phosphate 4-Deoxy-4-Formamido-L-Arabinosyltransferase | UDP-L-Ara4FN + H+ + Undecaprenylphosphate <-> Undecaprenyl phosphate alpha-L-Ara4FN + UDP | cytosol | 2.4.2.-, 2.7.8.30 | dav:DESACE_07045 | -

Subsystem: Amino sugar and nucleotide sugar metabolism